Pyruvate metabolism in Streptococcus dysgalactiae subsp. equisimilis RE378
Subsystem of Path2Models BMID000000142368, a genome-scale metabolic model of Streptococcus dysgalactiae subsp. equisimilis RE378. It holds 27 reactions and 26 genes.
The model assigns no subsystems; reactions are grouped by the KEGG pathway of their KEGG reaction, so a group may be only a fragment of its pathway. Arrows are two-way because the pipeline did not curate directions.

reaction | equation | compartment | EC | gene rule | PMID
Acetyl-CoA:acetyl-CoA C-acetyltransferase | CoA + acetoacetyl-CoA(4-) ⇌ 2 acetyl-CoA(4-) | intracellular | 2.3.1.16, 2.3.1.9 | GGS_0536 or GGS_1533 | -
acetyl-CoA:enzyme N6-(dihydrolipoyl)lysine S-acetyltransferase | dihydrolipoylprotein + acetyl-CoA(4-) ⇌ CoA + [Dihydrolipoyllysine-residue acetyltransferase] S-acetyldihydrolipoyllysine | intracellular | 2.3.1.12 | GGS_1131 or GGS_1130 or GGS_1132 or GGS_1133 | -
R03270 | H(+) + [Dihydrolipoyllysine-residue acetyltransferase] S-acetyldihydrolipoyllysine + Thiamine diphosphate ⇌ 2-Hydroxyethyl-ThPP + Enzyme N6-(lipoyl)lysine | intracellular | 1.2.4.1 | GGS_1132 or GGS_1133 or GGS_1130 or GGS_1131 | -
pyruvate:thiamin diphosphate acetaldehydetransferase (decarboxylating) | H(+) + H(+) + pyruvate + Thiamine diphosphate ⇌ CO(2) + 2-Hydroxyethyl-ThPP | intracellular | 1.2.4.1, 2.2.1.6, 4.1.1.1 | GGS_1132 or GGS_1133 or GGS_1130 or GGS_1131 | -
phosphate:oxaloacetate carboxy-lyase (adding phosphate;phosphoenolpyruvate-forming) | H(+) + oxaloacetate + phosphate ⇌ CO(2) + H2O + phosphoenolpyruvate | intracellular | 4.1.1.31 | GGS_0597 | -
(S)-malate:NAD+ oxidoreductase (decarboxylating) | NAD(+) + (S)-malate ⇌ NADH(2-) + CO(2) + pyruvate | intracellular | 1.1.1.38, 1.1.1.39, 1.1.1.40, 4.1.1.3 | GGS_0851 | -
pyruvate:ferredoxin 2-oxidoreductase (CoA-acetylating) | H(+) + CO(2) + reduced ferredoxin + acetyl-CoA(4-) ⇌ CoA + oxidized ferredoxin + pyruvate | intracellular | 1.2.7.-, 1.2.7.1 | GGS_0175 or GGS_1130 or GGS_1131 or GGS_1132 or GGS_1133 or GGS_1714 or GGS_1829 or GGS_1817 | -
(S)-Lactate:NAD+ oxidoreductase | H(+) + NADH(2-) + pyruvate ⇌ (S)-lactate + NAD(+) | intracellular | 1.1.1.27 | GGS_0887 | -
(S)-Lactate:ferricytochrome-c 2-oxidoreductase | 2 H(+) + pyruvate + 2 ferrocytochrome c ⇌ (S)-lactate + 2 ferricytochrome c | intracellular | 1.1.2.3 | GGS_0887 | -
(S)-Lactate:oxaloacetate oxidoreductase | pyruvate + (S)-malate ⇌ (S)-lactate + oxaloacetate | intracellular | 1.1.99.7 | GGS_0887 | -
ATP:oxaloacetate carboxy-lyase (transphosphorylating;phosphoenolpyruvate-forming) | CO(2) + ADP + phosphoenolpyruvate ⇌ ATP + oxaloacetate | intracellular | 4.1.1.49 | GGS_0597 | -
GTP:oxaloacetate carboxy-lyase (adding GTP;phosphoenolpyruvate-forming) | H(+) + oxaloacetate + GTP ⇌ CO(2) + GDP(2-) + phosphoenolpyruvate | intracellular | 4.1.1.32 | GGS_0597 | -
ITP:oxaloacetate carboxy-lyase (adding ITP; phosphoenolpyruvate-forming) | H(+) + CO(2) + phosphoenolpyruvate + IDP ⇌ ITP(3-) + oxaloacetate | intracellular | 4.1.1.32, 4.1.1.49 | GGS_0597 | -
ATP:pyruvate 2-O-phosphotransferase | pyruvate + ATP ⇌ H(+) + ADP + phosphoenolpyruvate | intracellular | 2.7.1.40 | GGS_1048 or GGS_1111 | -
ATP:pyruvate,phosphate phosphotransferase | pyruvate + ATP + phosphate ⇌ H(+) + diphosphate(3-) + AMP + phosphoenolpyruvate | intracellular | 2.7.9.1 | GGS_1655 | -
NTP:pyruvate O2-phosphotransferase | pyruvate + ribonucleoside triphosphate ⇌ ribonucleoside diphosphate + phosphoenolpyruvate | intracellular | 2.7.1.40 | GGS_1048 | -
ATP:pyruvate,water phosphotransferase | H2O + pyruvate + ATP ⇌ 2 H(+) + AMP + phosphoenolpyruvate + phosphate | intracellular | 2.7.9.2 | GGS_1048 | -
diphosphate:acetate phosphotransferase | acetyl phosphate(2-) + phosphate ⇌ diphosphate(3-) + acetate | intracellular | 2.7.2.12 | GGS_0133 | -
ATP:acetate phosphotransferase | acetyl phosphate(2-) + ADP ⇌ acetate + ATP | intracellular | 2.7.2.1, 2.7.2.15 | GGS_0133 | -
Acetyl phosphate phosphohydrolase | H2O + acetyl phosphate(2-) ⇌ H(+) + acetate + phosphate | intracellular | 3.6.1.7 | GGS_0398 | -
enzyme N6-(dihydrolipoyl)lysine:NAD+ oxidoreductase | H(+) + NADH(2-) + Enzyme N6-(lipoyl)lysine ⇌ dihydrolipoylprotein + NAD(+) | intracellular | 1.8.1.4 | GGS_1130 or GGS_1131 or GGS_1132 or GGS_1133 | -
acetaldehyde:NAD+ oxidoreductase (CoA-acetylating) | H(+) + NADH(2-) + acetyl-CoA(4-) ⇌ CoA + acetaldehyde + NAD(+) | intracellular | 1.2.1.10 | GGS_0059 | -
(R)-Lactate:NAD+ oxidoreductase | H(+) + NADH(2-) + pyruvate ⇌ (R)-lactate + NAD(+) | intracellular | 1.1.1.28 | GGS_0966 | -
Acetyl-CoA:formate C-acetyltransferase | CoA + pyruvate ⇌ acetyl-CoA(4-) + formate | intracellular | 1.97.1.4, 2.3.1.54 | GGS_0175 or GGS_1714 or GGS_1829 or GGS_1130 or GGS_1131 or GGS_1132 or GGS_1133 | -
acetyl-CoA:phosphate acetyltransferase | CoA + acetyl phosphate(2-) ⇌ acetyl-CoA(4-) + phosphate | intracellular | 2.3.1.8 | GGS_0866 | -
Acetyl-CoA:carbon-dioxide ligase (ADP-forming) | H(+) + malonyl-CoA(5-) + ADP + phosphate ⇌ acetyl-CoA(4-) + ATP + bicarbonate | intracellular | 6.4.1.2 | GGS_1631 or GGS_1632 or GGS_1633 or GGS_1635 | -
(R)-S-Lactoylglutathione methylglyoxal-lyase (isomerizing) | methylglyoxal + glutathione ⇌ (R)-S-lactoylglutathionate(1-) | intracellular | 4.4.1.5 | GGS_0518 | -

Genes: GGS_1132, GGS_1133, GGS_1130, GGS_1131, GGS_0887, GGS_1048, GGS_1111, GGS_0536, GGS_1533, GGS_0059, GGS_0866, GGS_0133, GGS_0597, GGS_1655, GGS_0518, GGS_0966, GGS_0851, GGS_0175, GGS_1714, GGS_1829, GGS_1631, GGS_1632, GGS_1633, GGS_1635, GGS_0398, GGS_1817